Stanieria-Cyanosphaera (paromita98/RECONSTRUCTION-OF-GENOME-SCALE-METABOLIC-MODEL): genome-scale metabolic model of Stanieria cyanosphaera (continued)
- tetrahydromethanopterin biosynthesis: 4, 1
- monoacylglycerol metabolism (yeast): 4, 0
- rosmarinic acid biosynthesis II: 4, 1
- vitamin E biosynthesis (tocopherols): 4, 0
- tetrahydrofolate biosynthesis II: 4, 0
- L-lactaldehyde degradation (anaerobic): 4, 1
- CMP-N-acetylneuraminate biosynthesis II (bacteria): 4, 1
- L-lysine degradation XI (mammalian): 4, 2
- L-lysine degradation II (L-pipecolate pathway): 4, 2
- L-arginine degradation IX (arginine:pyruvate transaminase pathway): 4, 0
- pentachlorophenol degradation: 4, 4
- 4-nitrophenol degradation I: 4, 3
- 4-hydroxyacetophenone degradation: 4, 3
- siroheme biosynthesis: 4, 0
- factor 430 biosynthesis: 4, 0
- heme b biosynthesis V (aerobic): 4, 2
- bile acid 7alpha-dehydroxylation: 4, 0
- bile acid 7beta-dehydroxylation: 4, 0
- BAI-PWY: 4, 0
- S-methyl-5-thio-alpha-D-ribose 1-phosphate degradation III: 4, 2
- adenosylcobalamin salvage from cobalamin: 4, 0
- cobalamin salvage (eukaryotic): 4, 0
- thiazole component of thiamine diphosphate biosynthesis I: 4, 5
- THIAZOLE-SYN-GS1: 4, 5
- chlorophyll a biosynthesis I: 4, 1
- 1,3-dichlorobenzene degradation: 4, 0
- chlorobenzene degradation: 4, 0
- 1,2-dichlorobenzene degradation: 4, 0
- 1,2,4-trichlorobenzene degradation: 4, 0
- 1,2,4,5-tetrachlorobenzene degradation: 4, 0
- 3-chlorotoluene degradation I: 4, 0
- 2,4-dichlorotoluene degradation: 4, 0
- 2,5-dichlorotoluene degradation: 4, 0
- 3,4-dichlorotoluene degradation: 4, 0
- diacylglycerol biosynthesis (PUFA enrichment in oilseed): 4, 1
- ricinoleate biosynthesis: 4, 1
- iso-bile acids biosynthesis II: 4, 0
- brassinolide biosynthesis II: 4, 0
- brassinolide biosynthesis I: 4, 0
- methanol oxidation to formaldehyde IV: 3, 0
- tetrapyrrole biosynthesis II (from glycine): 3, 3
- nylon-6 oligomer degradation: 3, 0
- UTP and CTP dephosphorylation II: 3, 8
- ATP biosynthesis: 3, 7
- molybdenum cofactor biosynthesis: 3, 14
- arsenate detoxification I: 3, 19
- ethylene biosynthesis III (microbes): 3, 2
- carbon tetrachloride degradation II: 3, 1
- polyphosphate metabolism: 3, 1
- protocatechuate degradation I (meta-cleavage pathway): 3, 2
- L-threonine degradation I: 3, 2
- hypoglycin biosynthesis: 3, 1
- PWY-8443: 3, 2
- L-serine degradation: 3, 0
- lactate fermentation to acetate, CO2 and hydrogen (Desulfovibrionales): 3, 2
- tetracenomycin C biosynthesis: 3, 1
- curacin A biosynthesis: 3, 1
- acetate conversion to acetyl-CoA: 3, 1
- lupulone and humulone biosynthesis: 3, 1
- colupulone and cohumulone biosynthesis: 3, 1
- adlupulone and adhumulone biosynthesis: 3, 1
- PWY-8328: 3, 1
- 2-deoxy-D-ribose degradation II: 3, 1
- L-alanine degradation II (to D-lactate): 3, 0
- L-glutamine biosynthesis I: 3, 1
- glutaminyl-tRNAgln biosynthesis via transamidation: 3, 3
- D-galactose detoxification: 3, 3
- mycolyl-arabinogalactan-peptidoglycan complex biosynthesis: 3, 3
- UDP-alpha-D-galactose biosynthesis: 3, 3
- trehalose degradation IV: 3, 0
- trehalose degradation I (low osmolarity): 3, 0
- purine nucleobases degradation I (anaerobic): 3, 3
- L-threonine degradation II: 3, 2
- UDP-N-acetyl-alpha-D-mannosaminouronate biosynthesis: 3, 1
- Salmonella enterica serotype O:54 O antigen biosynthesis: 3, 1
- Escherichia coli serotype O:85/Salmonella enterica serotype O:17 O antigen biosynthesis: 3, 1
- Escherichia coli serotype O:1B/Salmonella enterica serotype O:42 O antigen biosynthesis: 3, 1
- ectoine biosynthesis: 3, 3
- norspermidine biosynthesis: 3, 3
- L-methionine biosynthesis IV: 3, 3
- dipicolinate biosynthesis: 3, 3
- selenate reduction: 3, 1
- L-serine biosynthesis II: 3, 2
- thiamine diphosphate biosynthesis II (Bacillus): 3, 0
- thiamine diphosphate biosynthesis I (E. coli): 3, 0
- ascorbate glutathione cycle: 3, 2
- 2-aminoethylphosphonate biosynthesis: 3, 0
- L-homophenylalanine biosynthesis: 3, 2
- epoxysqualene biosynthesis: 3, 1
- 4-aminobutanoate degradation I: 3, 3
- nicotine degradation I (pyridine pathway): 3, 3
- 4-aminobutanoate degradation II: 3, 3
- hydroxycinnamic acid tyramine amides biosynthesis: 3, 0
- sucrose degradation VII (sucrose 3-dehydrogenase): 3, 0
- sucrose degradation I (sucrose phosphotransferase): 3, 0
- CMP-legionaminate biosynthesis I: 3, 2
- sulfide oxidation III (to sulfite): 3, 0
- sulfur oxidation I (aerobic): 3, 0
- trehalose biosynthesis I: 3, 1
- GDP-D-rhamnose biosynthesis: 3, 2
- L-ascorbate biosynthesis I (L-galactose pathway): 3, 1
- L-cysteine degradation III: 3, 1
- L-cysteine biosynthesis IX (Trichomonas vaginalis): 3, 1
- putrescine degradation V: 3, 1
- 2,4-dinitrotoluene degradation: 3, 1
- formate assimilation into 5,10-methylenetetrahydrofolate: 3, 2
- formaldehyde oxidation VII (THF pathway): 3, 3
- aliphatic glucosinolate biosynthesis, side chain elongation cycle: 3, 2
- D-glucosaminate degradation: 3, 0
- L-leucine degradation IV (Stickland reaction): 3, 1
- L-valine degradation III (oxidative Stickland reaction): 3, 1
- PWY-8184: 3, 1
- L-leucine degradation V (oxidative Stickland reaction): 3, 1
- phosphopantothenate biosynthesis III (archaebacteria): 3, 2
- 4-hydroxymandelate degradation: 3, 4
- L-threonine biosynthesis: 3, 2
- ribitol degradation: 3, 1
- trehalose biosynthesis IV: 3, 0
- stellatic acid biosynthesis: 3, 1
- L-tyrosine biosynthesis III: 3, 3
- methylglyoxal degradation I: 3, 1
- D-galactarate degradation I: 3, 0
- D-glucarate degradation I: 3, 0
- UDP-beta-L-arabinose biosynthesis II (from beta-L-arabinose): 3, 1
- N-acetylneuraminate and N-acetylmannosamine degradation I: 3, 0
- testosterone and androsterone degradation to androstendione: 3, 1
- pyrimidine deoxyribonucleosides salvage: 3, 0
- L-arginine degradation VIII (arginine oxidase pathway): 3, 0
- choline biosynthesis I: 3, 0
- phosphatidylcholine biosynthesis III: 3, 0
- phosphatidylcholine biosynthesis IV: 3, 0
- chitin derivatives degradation: 3, 0
- neurosporene biosynthesis: 3, 1
- L-lysine degradation IV: 3, 4
- retinoate biosynthesis I: 3, 3
- dTDP-4-O-demethyl-beta-L-noviose biosynthesis: 3, 1
- dTDP-3-acetamido-3,6-dideoxy-alpha-D-glucose biosynthesis: 3, 3
- dTDP-alpha-D-mycaminose biosynthesis: 3, 3
- dTDP-L-daunosamine biosynthesis: 3, 1
- dTDP-sibirosamine biosynthesis: 3, 1
- cyanide detoxification I: 3, 0
- cyanide degradation: 3, 0
- fluoroacetate degradation: 3, 1
- butachlor degradation: 3, 1
- phosphopantothenate biosynthesis II: 3, 1
- gamma-hexachlorocyclohexane degradation: 3, 2
- resorcinol degradation: 3, 2
- 4-nitrophenol degradation II: 3, 2
- 4-sulfocatechol degradation: 3, 2
- 3,5-dichlorocatechol degradation: 3, 2
- 4-chlorocatechol degradation: 3, 2
- 3-chlorocatechol degradation I (ortho): 3, 2
- 4,5-dichlorocatechol degradation: 3, 2
- 3,4,6-trichlorocatechol degradation: 3, 2
- chlorosalicylate degradation: 3, 2
- 2,4,6-trichlorophenol degradation: 3, 2
- 3-chlorocatechol degradation II (ortho): 3, 2
- 2,4,5-trichlorophenoxyacetate degradation: 3, 2
- 4-aminophenol degradation: 3, 2
- gamma-resorcylate degradation II: 3, 2
- gamma-resorcylate degradation I: 3, 2
- biotin biosynthesis from 8-amino-7-oxononanoate I: 3, 1
- heme b biosynthesis II (oxygen-independent): 3, 1
- 6-hydroxymethyl-dihydropterin diphosphate biosynthesis II (Methanocaldococcus): 3, 0
- S-methyl-5-thio-alpha-D-ribose 1-phosphate degradation II: 3, 2
- 5'-deoxyadenosine degradation II: 3, 1
- 4-amino-2-methyl-5-diphosphomethylpyrimidine biosynthesis: 3, 1
- menaquinol-8 biosynthesis: 3, 0
- menaquinol-7 biosynthesis: 3, 0
- menaquinol-9 biosynthesis: 3, 0
- menaquinol-6 biosynthesis: 3, 0
- menaquinol-10 biosynthesis: 3, 0
- menaquinol-11 biosynthesis: 3, 0
- menaquinol-12 biosynthesis: 3, 0
- menaquinol-13 biosynthesis: 3, 0
- menaquinol-4 biosynthesis I: 3, 0
- thioredoxin pathway: 3, 1
- biotin-carboxyl carrier protein assembly: 3, 3
- NADH to cytochrome bd oxidase electron transfer I: 3, 7
- NADH to cytochrome bo oxidase electron transfer I: 3, 7
- glutathione-glutaredoxin redox reactions: 3, 0
- retinol biosynthesis: 3, 1
- the visual cycle I (vertebrates): 3, 1
- glycolate and glyoxylate degradation II: 3, 2
- glycolate and glyoxylate degradation III: 3, 2
- mannosylfructose biosynthesis: 3, 0
- factor 420 biosynthesis II (mycobacteria): 3, 2
- PWY-8112: 3, 2
- 3PG-factor 420 biosynthesis: 3, 2
- F420-3-BIOSYN-ARCHAEA: 3, 2
- PWY2B4Q-9: 2, 7
- arsenate detoxification III (mycothiol): 2, 17
- oleandomycin activation/inactivation: 2, 8
- arsenate detoxification II: 2, 17
- roxarsone degradation I: 2, 17
- PWY-8421: 2, 7
- PWY-8422: 2, 7
- PWY-8423: 2, 7
- PI-ABC-TRANS: 2, 9
- NA-F0F1ATPSYN: 2, 9
- glutathione-peroxide redox reactions: 2, 1
- CO2 fixation into oxaloacetate (anaplerotic): 2, 6
- NAD biosynthesis III (from nicotinamide): 2, 0
- NAD salvage pathway IV (from nicotinamide riboside): 2, 0
- flavin biosynthesis IV (mammalian): 2, 1
- ethylene biosynthesis I (plants): 2, 1
- L-methionine degradation I (to L-homocysteine): 2, 1
- 2'-deoxymugineic acid phytosiderophore biosynthesis: 2, 1
- S-adenosyl-L-methionine biosynthesis: 2, 1
- spermine biosynthesis: 2, 0
- aminopropylcadaverine biosynthesis: 2, 0
- spermidine biosynthesis III: 2, 1
- L-lactaldehyde degradation (aerobic): 2, 1
- lactate biosynthesis (archaea): 2, 1
- methylglyoxal degradation VII: 2, 1
- methylglyoxal degradation V: 2, 1
- reductive monocarboxylic acid cycle: 2, 1
- L-malate degradation II: 2, 1
- gentisate degradation II: 2, 1
- methylgallate degradation: 2, 1
- acetate and ATP formation from acetyl-CoA II: 2, 1
- methoxylated aromatic compound degradation II: 2, 1
- acetate and ATP formation from acetyl-CoA I: 2, 1
- sulfoacetaldehyde degradation I: 2, 1
- pyruvate fermentation to acetate II: 2, 1
- sulfolactate degradation II: 2, 1
- acetoacetate degradation (to acetyl CoA): 2, 1
- polyhydroxybutanoate biosynthesis: 2, 1
- ethylmalonyl-CoA pathway: 2, 1
- pyruvate fermentation to acetone: 2, 1
- ketolysis: 2, 1
- isopropanol biosynthesis (engineered): 2, 1
- PWY-8425: 2, 1
- L-glutamate biosynthesis II: 2, 3
- L-glutamate degradation X: 2, 3
- L-glutamine degradation I: 2, 2
- L-glutamate biosynthesis I: 2, 2
- L-arabinose degradation III: 2, 2
- D-xylose degradation III: 2, 2
- D-xylose degradation V: 2, 2
- teichuronic acid biosynthesis (B. subtilis 168): 2, 4
- 3-dehydroquinate biosynthesis II (archaea): 2, 2
- spermidine biosynthesis II: 2, 2
- grixazone biosynthesis: 2, 2
- cremeomycin biosynthesis: 2, 2
- PWY-6559-2: 2, 2
- L-asparagine biosynthesis I: 2, 0
- glutathione biosynthesis: 2, 1
- ophthalmate biosynthesis: 2, 1
- dissimilatory sulfate reduction I (to hydrogen sufide)): 2, 1
- sulfite oxidation III: 2, 1
- L-arginine degradation VII (arginase 3 pathway): 2, 1
- L-ornithine degradation II (Stickland reaction): 2, 1
- L-arginine degradation III (arginine decarboxylase/agmatinase pathway): 2, 1
- putrescine biosynthesis I: 2, 1
- N-3-oxalyl-L-2,3-diaminopropanoate biosynthesis: 2, 2
- vancomycin resistance II: 2, 1
- thiamine salvage III: 2, 0
- L-ascorbate degradation III: 2, 0
- L-ascorbate degradation II (bacterial, aerobic): 2, 0
- fosfomycin biosynthesis: 2, 0
- dehydrophos biosynthesis: 2, 0
- rhizocticin A and B biosynthesis: 2, 0
- PWY-8067: 2, 0
- L-tyrosine degradation II: 2, 1
- 4-hydroxyphenylpyruvate biosynthesis: 2, 1
- L-tyrosine degradation IV (to 4-methylphenol): 2, 1
- atromentin biosynthesis: 2, 1
- staphyloxanthin biosynthesis: 2, 1
- 4,4'-diapolycopenedioate biosynthesis: 2, 1
- pyruvate fermentation to lactate: 2, 1
- vancomycin resistance I: 2, 1
- L-lysine biosynthesis IV: 2, 1
- L-lysine biosynthesis V: 2, 1
- 4-hydroxyphenylacetate degradation: 2, 3
- methanofuran biosynthesis: 2, 0
- betaxanthin biosynthesis (via dopamine): 2, 0
- serotonin and melatonin biosynthesis: 2, 0
- (S)-reticuline biosynthesis II: 2, 0
- octopamine biosynthesis: 2, 0
- L-dopa degradation II (bacterial): 2, 0
- 2-aminoethylphosphonate degradation I: 2, 0
- L-cysteine biosynthesis III (from L-homocysteine): 2, 1
- nitrate reduction II (assimilatory): 2, 3
- 2-nitrobenzoate degradation II: 2, 0
- anthranilate degradation I (aerobic): 2, 0
- L-ascorbate biosynthesis II (L-gulose pathway): 2, 0
- VTC2 cycle: 2, 0
- extended VTC2 cycle: 2, 0
- GDP-L-galactose biosynthesis: 2, 0
- PWY3: 2, 1
- PWY-8120: 2, 0
- glycine biosynthesis I: 2, 1
- glycine betaine degradation II (mammalian): 2, 1
- L-methionine salvage from L-homocysteine: 2, 1
- anthranilate degradation III (anaerobic): 2, 0
- 2-heptyl-3-hydroxy-4(1H)-quinolone biosynthesis: 2, 0
- aurachin RE biosynthesis: 2, 0
- aurachin A, B, C and D biosynthesis: 2, 0
- acridone alkaloid biosynthesis: 2, 3
- phosphatidylcholine resynthesis via glycerophosphocholine: 2, 0
- phospholipid remodeling (phosphatidylethanolamine, yeast): 2, 0
- PRPP biosynthesis: 2, 1
- D-galactonate degradation: 2, 1
- galactitol degradation: 2, 1
- lactose and galactose degradation I: 2, 1
- nitric oxide biosynthesis II (mammals): 2, 2
- canavanine biosynthesis: 2, 2
- L-histidine degradation III: 2, 2
- 4-hydroxybenzoate biosynthesis IV (plants): 2, 1
- polybrominated dihydroxylated diphenyl ethers biosynthesis: 2, 4
- spongiadioxin C biosynthesis: 2, 4
- D-arabinose degradation I: 2, 1
- mevalonate degradation: 2, 0
- plastoquinol-9 biosynthesis I: 2, 0
- terrequinone A biosynthesis: 2, 0
- D-xylose degradation IV: 2, 2
- L-arabinose degradation IV: 2, 2
- S-methyl-5'-thioadenosine degradation II: 2, 0
- Rapoport-Luebering glycolytic shunt: 2, 1
- alginate degradation: 2, 0
- xylitol degradation: 2, 0
- tetrahydrofolate salvage from 5,10-methenyltetrahydrofolate: 2, 1
- trans, trans-farnesyl diphosphate biosynthesis: 2, 1
- 4-aminobenzoate biosynthesis: 2, 4
- L-carnitine biosynthesis: 2, 1
- 3-dehydroquinate biosynthesis I: 2, 2
- type IV lipoteichoic acid biosynthesis (S. pneumoniae): 2, 0
- cell-surface glycoconjugate-linked phosphocholine biosynthesis: 2, 0
- L-arginine degradation XII: 2, 0
- methyl phomopsenoate biosynthesis: 2, 0
- N-acetylglucosamine degradation I: 2, 0
- L-lysine degradation III: 2, 4
- dTDP-D-forosamine biosynthesis: 2, 1
- dTDP-D-desosamine biosynthesis: 2, 1
- dTDP-3-acetamido-alpha-D-fucose biosynthesis: 2, 1
- dTDP-D-olivose, dTDP-D-oliose and dTDP-D-mycarose biosynthesis: 2, 1
- dTDP-L-olivose biosynthesis: 2, 1
- dTDP-L-mycarose biosynthesis: 2, 1
- dTDP-L-megosamine biosynthesis: 2, 1
- dTDP-D-beta-fucofuranose biosynthesis: 2, 1
- dTDP-N-acetylthomosamine biosynthesis: 2, 1
- dTDP-N-acetylviosamine biosynthesis: 2, 1
- dTDP-6-deoxy-alpha-D-allose biosynthesis: 2, 1
- dTDP-beta-L-4-epi-vancosamine biosynthesis: 2, 1
- dTDP-beta-L-digitoxose biosynthesis: 2, 1
- dTDP-D-ravidosamine and dTDP-4-acetyl-D-ravidosamine biosynthesis: 2, 1
- DIBOA-glucoside biosynthesis: 2, 2
- quinate degradation II: 2, 0
- glycine betaine biosynthesis I (Gram-negative bacteria): 2, 1
- choline degradation I: 2, 1
- glycine betaine biosynthesis III (plants): 2, 1
- glycine betaine biosynthesis II (Gram-positive bacteria): 2, 1
- beta-alanine biosynthesis IV: 2, 1
- dimethylsulfoniopropanoate biosynthesis I (Wollastonia): 2, 1
- dimethylsulfoniopropanoate biosynthesis II (Spartina): 2, 1
- 1,2-propanediol biosynthesis from lactate (engineered): 2, 1
- salicortin biosynthesis: 2, 2
- creatinine degradation II: 2, 1
- biotin biosynthesis from 8-amino-7-oxononanoate II: 2, 1
- biotin biosynthesis from 8-amino-7-oxononanoate III: 2, 1
- heme b biosynthesis IV (Gram-positive bacteria): 2, 1
- 8-amino-7-oxononanoate biosynthesis III: 2, 3
- phytate degradation I: 2, 1
- hydroxymethylpyrimidine salvage: 2, 0
- 6-hydroxymethyl-dihydropterin diphosphate biosynthesis V (Pyrococcus): 2, 0
- 4-nitrotoluene degradation II: 2, 1
- 4-chloronitrobenzene degradation: 2, 1
- 2-amino-3-carboxymuconate semialdehyde degradation to glutaryl-CoA: 2, 1
- 2-amino-3-carboxymuconate semialdehyde degradation to 2-hydroxypentadienoate: 2, 1
- 2-aminophenol degradation: 2, 1
- L-serine biosynthesis I: 2, 0
- L-arginine degradation II (AST pathway): 2, 2
- CMP-N-acetylneuraminate biosynthesis I (eukaryotes): 2, 1
- arachidonate metabolites biosynthesis: 2, 1
- PWY-8410: 2, 1
- PWY-8411: 2, 1
- proline to cytochrome bo oxidase electron transfer: 2, 1
- (5R)-carbapenem carboxylate biosynthesis: 2, 1
- L-sorbose degradation: 2, 0
- D-sorbitol degradation II: 2, 0
- vanillin and vanillate degradation I: 2, 1
- vanillin and vanillate degradation II: 2, 1
- arsenite methylation (bacterial): 2, 0
- mannosylglycerate biosynthesis I: 2, 2
- bacteriochlorophyll a biosynthesis: 2, 0
- bacteriochlorophyll d biosynthesis: 2, 0
- bacteriochlorophyll c biosynthesis: 2, 0
- bacteriochlorophyll e biosynthesis: 2, 0
- chlorophyll cycle: 2, 1
- chlorophyll a biosynthesis III: 2, 1
- chlorophyll a2 biosynthesis: 2, 1
- chlorophyll b2 biosynthesis: 2, 1
- abscisic acid biosynthesis: 2, 1
- protein S-nitrosylation and denitrosylation: 2, 1
- vitamin E biosynthesis (tocotrienols): 2, 0
- nonaprenyl diphosphate biosynthesis I: 2, 0
- nonaprenyl diphosphate biosynthesis II: 2, 0
- uracil degradation III: 2, 0
- diploterol and cycloartenol biosynthesis: 2, 1
- hopanoid biosynthesis (bacteria): 2, 1
- candicidin biosynthesis: 2, 2
- FD-NADH-OXIDO: 2, 1
- heparan sulfate biosynthesis: 2, 5
- phycoerythrobilin biosynthesis I: 2, 1
- phycourobilin biosynthesis: 2, 1
- hydrogen production VI: 2, 0
- glycogen biosynthesis II (from UDP-D-Glucose): 2, 1
- trans-4-hydroxy-L-proline degradation I: 2, 1
- protective electron sinks in the thylakoid membrane (PSII to PTOX): 2, 6
- L-alanine biosynthesis III: 2, 3
- molybdopterin biosynthesis: 2, 3
- [2Fe-2S] iron-sulfur cluster biosynthesis: 2, 3
- tRNA-uridine 2-thiolation and selenation (bacteria): 2, 3
- bis(guanylyl molybdopterin) cofactor sulfurylation: 2, 3
- cytidylyl molybdenum cofactor sulfurylation: 2, 3
- BACTERIOFERRITIN-PWY: 1, 0
- arsenite oxidation I (respiratory): 1, 2
- arsenite to oxygen electron transfer (via azurin): 1, 2
- dipyrromethane cofactor biosynthesis: 1, 1
- iron reduction and absorption: 1, 0
- L-glutamate biosynthesis IV: 1, 3
- L-glutamine degradation II: 1, 3
- urea degradation II: 1, 2
- guadinomine B biosynthesis: 1, 1
- D-malate degradation: 1, 0
- L-glutamate degradation I: 1, 0
- ethene biosynthesis IV (engineered): 1, 0
- L-glutamate biosynthesis III: 1, 3
- L-alanine degradation III: 1, 0
- L-alanine biosynthesis II: 1, 0
- PWY-8189: 1, 0
- trans-4-hydroxy-L-proline degradation II: 1, 1
- D-arabinose degradation III: 1, 1
- D-galacturonate degradation II: 1, 1
- D-galactarate degradation II: 1, 1
- D-glucarate degradation II: 1, 1
- D-glucuronate degradation II: 1, 1
- L-lyxonate degradation: 1, 1
- oxalate degradation IV: 1, 1
- UDP-alpha-D-glucuronate biosynthesis (from UDP-glucose): 1, 1
- glycine degradation (Stickland reaction): 1, 1
- glycine biosynthesis III: 1, 1
- L-alanine degradation IV: 1, 1
- L-alanine degradation I: 1, 1
- ansatrienin biosynthesis: 1, 1
- PWY-8072: 1, 1
- UDP-N-acetyl-D-galactosamine biosynthesis I: 1, 3
- PWY0-1601: 1, 0
- lupanine biosynthesis: 1, 0
- desferrioxamine E biosynthesis: 1, 0
- desferrioxamine B biosynthesis: 1, 0
- bisucaberin biosynthesis: 1, 0
- L-asparagine biosynthesis II: 1, 0
- L-glutamate degradation IX (via 4-aminobutanoate): 1, 0
- beta-alanine biosynthesis III: 1, 0
- PWY-8419: 1, 1
- leukotriene biosynthesis: 1, 0
- 4-hydroxy-2-nonenal detoxification: 1, 0
- S-(6-hydroxy-4-methylhexan-4-yl)-L-cysteinylglycine biosynthesis: 1, 0
- peptido-conjugates in tissue regeneration biosynthesis: 1, 0
- indole glucosinolate activation (intact plant cell): 1, 0
- 5,6-dimethylbenzimidazole biosynthesis I (aerobic): 1, 1
- roseoflavin biosynthesis: 1, 1
- canavanine degradation: 1, 0
- putrescine biosynthesis III: 1, 0
- PWY4: 1, 1
- L-arginine degradation IV (arginine decarboxylase/agmatine deiminase pathway): 1, 1
- arginine dependent acid resistance: 1, 1
- putrescine biosynthesis II: 1, 1
- D-cycloserine biosynthesis: 1, 1
- PWY-8140: 1, 0
- betanidin degradation: 1, 0
- matairesinol biosynthesis: 1, 0
- sesamin biosynthesis: 1, 0
- justicidin B biosynthesis: 1, 0
- baicalein degradation (hydrogen peroxide detoxification): 1, 0
- luteolin triglucuronide degradation: 1, 0
- xanthommatin biosynthesis: 1, 0
- formaldehyde oxidation IV (thiol-independent): 1, 0
- thiamine triphosphate metabolism: 1, 0
- thiamine salvage I: 1, 0
- FR-900098 and FR-33289 antibiotics biosynthesis: 1, 0
- L-ornithine degradation I (L-proline biosynthesis): 1, 1
- L-proline biosynthesis II (from arginine): 1, 1
- phenylpropanoid biosynthesis, initial reactions: 1, 1
- ephedrine biosynthesis: 1, 1
- trans-cinnamoyl-CoA biosynthesis: 1, 1
- PWY-8274: 1, 0
- coenzyme B biosynthesis: 1, 0
- 4-aminobutanoate degradation IV: 1, 2
- N-methylpyrrolidone degradation: 1, 2
- nicotine degradation II (pyrrolidine pathway): 1, 2
- jadomycin biosynthesis: 1, 2
- L-cysteine degradation II: 1, 1
- hydrogen sulfide biosynthesis II (mammalian): 1, 1
- 3-oxoadipate degradation: 1, 0
- 4-methylcatechol degradation (ortho cleavage): 1, 0
- thiosulfate oxidation I (to tetrathionate): 1, 1
- alginate biosynthesis I (algal): 1, 1
- alginate biosynthesis II (bacterial): 1, 1
- GDP-N-formyl-alpha-D-perosamine biosynthesis: 1, 2
- GDP-6-deoxy-D-talose biosynthesis: 1, 2
- GDP-D-perosamine biosynthesis: 1, 2
- GDP-L-colitose biosynthesis: 1, 2
- GDP-mycosamine biosynthesis: 1, 2
- PWY-8225: 1, 2
- homoglutathione biosynthesis: 1, 0
- ergothioneine biosynthesis I (bacteria): 1, 0
- L-cysteine biosynthesis VIII (Thermococcus kodakarensis): 1, 1
- PWY-8359: 1, 1
- CDP-4-dehydro-3,6-dideoxy-D-glucose biosynthesis: 1, 1
- pyrimidine nucleobases salvage I: 1, 0
- glycerol degradation II: 1, 0
- L-glucose degradation: 1, 0
- 2-deoxy-D-ribose degradation I: 1, 0
- D-tagatose degradation: 1, 0
- histamine biosynthesis: 1, 1
- L-histidine degradation I: 1, 1
- L-histidine degradation VI: 1, 1
- L-histidine degradation II: 1, 1
- cannabinoid biosynthesis: 1, 0
- AC-BUT-COATRANS: 1, 1
- myo-inositol degradation II: 1, 0
- aldoxime degradation: 1, 0
- 4-chlorobenzoate degradation: 1, 3
- 4-methylphenol degradation to protocatechuate: 1, 3
- bisphenol A degradation: 1, 3
- phenol degradation II (anaerobic): 1, 1
- 4-hydroxybenzoate biosynthesis II (bacteria): 1, 1
- ubiquinol-8 biosynthesis (eukaryotic): 1, 1
- phenolphthiocerol biosynthesis: 1, 1
- p-HBAD biosynthesis: 1, 1
- polybrominated phenols biosynthesis: 1, 1
- nicotinate degradation III: 1, 1
- UDP-alpha-D-galacturonate biosynthesis I (from UDP-D-glucuronate): 1, 1
- L-ascorbate biosynthesis V (euglena, D-galacturonate pathway): 1, 1
- L-citrulline degradation: 1, 0
- benzoate degradation II (aerobic and anaerobic): 1, 1
- aminopropanol phosphate biosynthesis II: 1, 0
- UDP-beta-L-arabinose biosynthesis I (from UDP-alpha-D-xylose): 1, 3
- L-arabinose degradation I: 1, 1
- D-arabinose degradation II: 1, 1
- succinoglycan biosynthesis: 1, 0
- Salmonella enterica serotype O:4 O antigen biosynthesis (group B1): 1, 0
- Salmonella enterica serotype O:8 O antigen biosynthesis: 1, 0
- Salmonella enterica serotype O:9 O antigen biosynthesis: 1, 0
- Salmonella enterica serotype O:3,10 O antigen biosynthesis: 1, 0
- Salmonella enterica serotype O:9,46 O antigen biosynthesis: 1, 0
- Salmonella enterica serotype O:2 O antigen biosynthesis: 1, 0
- Salmonella enterica serotype O:9,46,27 O antigen biosynthesis: 1, 0
- Porphyromonas gingivalis O-LPS antigen biosynthesis: 1, 0
- phthalate degradation (aerobic): 1, 0
- D-arabitol degradation: 1, 0
- D-xylose degradation I: 1, 0
- geranyl diphosphate biosynthesis: 1, 1
- (3S)-linalool biosynthesis: 1, 1
- linalool biosynthesis I: 1, 1
- ipsdienol biosynthesis: 1, 1
- viridicatumtoxin biosynthesis: 1, 1
- (3R)-linalool biosynthesis: 1, 1
- taurine degradation III: 1, 0
- vitamin B6 degradation: 1, 1
- bacilysin biosynthesis: 1, 0
- chloramphenicol biosynthesis: 1, 3
- 2,3-dihydroxybenzoate biosynthesis: 1, 0
- salicylate biosynthesis I: 1, 0
- salicylate biosynthesis II: 1, 0
- 3-dimethylallyl-4-hydroxybenzoate biosynthesis: 1, 0
- D-gluconate degradation: 1, 0
- L-idonate degradation: 1, 0
- androgen biosynthesis: 1, 1
- backdoor pathway of androgen biosynthesis: 1, 1
- 11-oxyandrogens biosynthesis: 1, 1
- D-glucuronate degradation I: 1, 0
- thiosulfate disproportionation IV (rhodanese): 1, 0
- L-arginine degradation XI: 1, 0
- geranylgeranyl diphosphate biosynthesis: 1, 0
- fusicoccin A biosynthesis: 1, 0
- plaunotol biosynthesis: 1, 0
- paspaline biosynthesis: 1, 0
- brassicicene C biosynthesis: 1, 0
- ophiobolin F biosynthesis: 1, 0
- phytyl diphosphate biosynthesis: 1, 1
- ferrichrome A biosynthesis: 1, 0
- base-degraded thiamine salvage: 1, 0
- rutin degradation: 1, 1
- ferulate degradation: 1, 2
- (S,S)-butanediol degradation: 1, 0
- (S,S)-butanediol biosynthesis: 1, 0
- glycerol degradation III: 1, 2
- D-xylose degradation VI: 1, 1
- L-arabinose degradation V: 1, 1
- phenylethylamine degradation II: 1, 1
- styrene degradation: 1, 1
- phenylethanol degradation: 1, 1
- phenylmercury acetate degradation: 1, 1
- D-galactose degradation II: 1, 1
- (R,R)-butanediol degradation: 1, 0
- (R,R)-butanediol biosynthesis: 1, 0
- unsaturated, even numbered fatty acid beta-oxidation: 1, 0
- gallate biosynthesis: 1, 0
- quinate degradation I: 1, 0
- lanosterol biosynthesis: 1, 0
- mangrove triterpenoid biosynthesis: 1, 0
- PWY-8028: 1, 0
- 8-amino-7-oxononanoate biosynthesis II: 1, 2
- fructose degradation: 1, 1
- indolmycin biosynthesis: 1, 0
- phytate degradation II: 1, 1
- D-myo-inositol (1,3,4)-trisphosphate biosynthesis: 1, 1
- limonene degradation III (to perillate): 1, 0
- mimosine biosynthesis: 1, 0
- 2-aminoethylphosphonate degradation II: 1, 0
- UDP-N,N'-diacetylbacillosamine biosynthesis: 1, 1
- CMP-diacetamido-8-epilegionaminic acid biosynthesis: 1, 1
- isopenicillin N biosynthesis: 1, 1
- cyclohexanol degradation: 1, 0
- adenosylcobinamide-GDP salvage from assorted adenosylcobamides: 1, 0
- 4-toluenesulfonate degradation I: 1, 2
- 2-chloroacrylate degradation I: 1, 1
- carbazole degradation: 1, 1
- clavulanate biosynthesis: 1, 1
- 4-aminobenzoate biosynthesis II: 1, 1
- taurine degradation I: 1, 0
- sulfoquinovosyl diacylglycerol biosynthesis: 1, 1
- coenzyme M biosynthesis I: 1, 1
- taxol biosynthesis: 1, 1
- PYR-TO-BUT-NADPH: 1, 0
- pyoverdine I biosynthesis: 1, 1
- rhizobactin 1021 biosynthesis: 1, 1
- ectoine degradation: 1, 1
- baumannoferrin biosynthesis: 1, 1
- sulfoacetaldehyde degradation II: 1, 0
- 3-methylthiopropanoate biosynthesis: 1, 0
- mycobactin biosynthesis: 1, 1
- fatty acid biosynthesis (plant mitochondria): 1, 1
- mupirocin biosynthesis: 1, 1
- bryostatin biosynthesis: 1, 1
- pederin biosynthesis: 1, 1
- PWY-8438: 1, 1
- L-homocysteine biosynthesis: 1, 1
- L-glutamate biosynthesis V: 1, 2
- nitrate reduction VI (assimilatory): 1, 1
- NADH to cytochrome bo oxidase electron transfer II: 1, 7
- NADH to cytochrome bd oxidase electron transfer II: 1, 7
- nitrate reduction VIIIb (dissimilatory): 1, 7
- menaquinol-4 biosynthesis II: 1, 7
- palmitoleate biosynthesis IV (fungi and animals): 1, 2
- sorgoleone biosynthesis: 1, 2
- protein citrullination: 1, 0
- coenzyme B/coenzyme M regeneration I (methanophenazine-dependent): 1, 1
- starch degradation IV: 1, 1
- L-selenocysteine biosynthesis I (bacteria): 1, 1
- L-selenocysteine biosynthesis II (archaea and eukaryotes): 1, 1
- queuosine biosynthesis: 1, 1
- queuosine biosynthesis III (queuosine salvage): 1, 1
- phytochelatins biosynthesis: 1, 0
- firefly bioluminescence: 1, 1
- galactolipid biosynthesis I: 1, 0
- galactolipid biosynthesis II: 1, 0
- gala-series glycosphingolipids biosynthesis: 1, 0
- lovastatin biosynthesis: 1, 6
- patulin biosynthesis: 1, 2
- polymyxin resistance: 1, 1
- PWY0-501-1: 1, 0
- lipoate biosynthesis and incorporation I: 1, 0
- lipoate biosynthesis and incorporation III (Bacillus): 1, 0
- lipoate biosynthesis and incorporation (yeast): 1, 0
- albaflavenone biosynthesis: 1, 0
- 2-O-alpha-mannosyl-D-glycerate degradation: 1, 0
- octaprenyl diphosphate biosynthesis: 1, 0
- pyruvate to cytochrome bo oxidase electron transfer: 1, 1
- pyruvate to cytochrome bd oxidase electron transfer: 1, 1
- acetoin degradation: 1, 1
- all-trans-decaprenyl diphosphate biosynthesis: 1, 0
- ubiquinol-10 biosynthesis (eukaryotic): 1, 0
- trehalose biosynthesis V: 1, 1
- L-malate degradation I: 1, 1
- hexaprenyl diphosphate biosynthesis: 1, 0
- juvenile hormone III biosynthesis II: 1, 0
- 1,4-dihydroxy-6-naphthoate biosynthesis I: 1, 0
- L-homomethionine biosynthesis: 1, 0
- dimethylsulfoniopropanoate biosynthesis III (algae and phytoplankton): 1, 0
- mannitol degradation I: 1, 0
- conversion of succinate to propanoate: 1, 1
- cellulose biosynthesis: 1, 1
- glucosylglycerate biosynthesis I: 1, 0
- tRNA splicing I: 1, 0
- 5,6-dimethylbenzimidazole biosynthesis II (anaerobic): 1, 1
- PWY-8095: 1, 1
- PWY-8096: 1, 1
- PWY-8097: 1, 1
- cellulose degradation II (fungi): 1, 1

Biomass reaction Bacterial Gram-negative biomass reaction: 34.9229 H2O + 0.00394668 TPP + 0.00394668 Riboflavin + 0.00729445 Fe2+ + 0.00729445 fe3 + 40.1655 ATP + 0.00394668 NAD + 0.249808 L-Glutamate + 0.249808 L-Glutamine + 0.00394668 GSH + 0.00394668 NADP + 0.136423 UTP + 0.00394668 FAD + 0.00394668 Pyridoxal phosphate + 0.145888 L-Methionine + 0.00394668 S-Adenosyl-L-methionine + 0.00394668 CoA + 0.204842 L-Serine + 0.487625 L-Alanine + 0.203372 GTP + 0.228824 L-Aspartate + 0.581552 Glycine + 0.325749 L-Lysine + 0.228824 L-Asparagine + 0.00729445 Sulfate + 0.280784 L-Arginine + 0.126318 CTP + 0.209839 L-Proline + 0.0539585 L-Tryptophan + 0.175865 L-Phenylalanine + 0.130899 L-Tyrosine + 0.0869331 L-Cysteine + 0.00394668 Tetrahydrofolate + 0.00394668 10-Formyltetrahydrofolate + 0.00394668 5-Methyltetrahydrofolate + 0.240815 L-Threonine + 0.427671 L-Leucine + 0.0246833 dATP + 0.00394668 Putrescine + 0.0899308 L-Histidine + 0.401691 L-Valine + 0.0254861 dGTP + 0.00394668 Spermidine + 0.0246833 TTP + 0.275788 L-Isoleucine + 0.0254861 dCTP + 0.00729445 Mg + 0.00729445 Co2+ + 0.00729445 Cl- + 0.013799 Bactoprenyl diphosphate + 0.00394668 Heme + 0.00729445 Mn2+ + 0.00729445 Zn2+ + 0.00394668 ACP + 0.00729445 Ca2+ + 0.00729445 Cu2+ + 0.00729445 K+ + 0.00394668 Calomide + 0.00394668 Siroheme + 0.0104044 Phosphatidylglycerol dioctadecanoyl + 0.0104044 Stearoylcardiolipin (B. subtilis) + 0.0104044 Diisoheptadecanoylphosphatidylglycerol + 0.0104044 Isoheptadecanoylcardiolipin (B. subtilis) + 0.0104044 Dianteisoheptadecanoylphosphatidylglycerol + 0.0104044 Anteisoheptadecanoylcardiolipin (B. subtilis) + 0.0104044 phosphatidylethanolamine dioctadecanoyl + 0.0104044 Dianteisoheptadecanoylphosphatidylethanolamine + 0.0104044 Diisoheptadecanoylphosphatidylethanolamine + 0.013799 core oligosaccharide lipid A + 0.013799 Peptidoglycan polymer (n subunits) => 0.731928 PPi + 39.9927 Phosphate + 40 H+ + 40 ADP + 0.00394668 Cobinamide + 0.00394668 apo-ACP + 0.00394668 Dimethylbenzimidazole + 0.013799 Peptidoglycan polymer (n-1 subunits) + Biomass